Nucleotide salvage pathway in Streptococcus nov ERR2221358
Subsystem of AGORA2 Streptococcus nov ERR2221358, a genome-scale metabolic model of Streptococcus nov ERR2221358, version 2.01. It holds 4 reactions and 4 genes.

reaction | equation | compartment | EC | gene rule | PMID
Adenine Phosphoribosyltransferase | Adenine + 5-Phospho-alpha-D-ribose 1-diphosphate => AMP + Diphosphate | cytosol | 2.4.2.7, 2.4.2.8 | ERR2221358.contigs.RAST.CDS.1633 | -
Guanine Phosphoribosyltransferase | Guanine + 5-Phospho-alpha-D-ribose 1-diphosphate => GMP + Diphosphate | cytosol | 2.4.2.22, 2.4.2.7, 2.4.2.8 | ERR2221358.contigs.RAST.CDS.959 | -
Hypoxanthine Phosphoribosyltransferase (Hypoxanthine) | Hypoxanthine + 5-Phospho-alpha-D-ribose 1-diphosphate => IMP + Diphosphate | cytosol | 2.4.2.8 | ERR2221358.contigs.RAST.CDS.959 | -
uracil phosphoribosyltransferase | 5-Phospho-alpha-D-ribose 1-diphosphate + uracil => Diphosphate + UMP | cytosol | 2.4.2.9 | (ERR2221358.contigs.RAST.CDS.529 or ERR2221358.contigs.RAST.CDS.1890) and ERR2221358.contigs.RAST.CDS.1890 | -